Path2Models BMID000000141203: Galactose metabolism
Organism: Haemophilus somnus (strain 2336)
15 reactions and 20 genes.
The model assigns no subsystems; reactions are grouped by the KEGG pathway of their KEGG reaction, so a group may be only a fragment of its pathway. Arrows are two-way because the pipeline did not curate directions.

- H(+) + diphosphate(3-) + UDP-D-glucose(2-) ⇌ H(+) + UTP (3-) + alpha-D-glucose 1-phosphate(2-) in the intracellular. UTP:alpha-D-glucose-1-phosphate uridylyltransferase (EC 2.7.7.9), encoded by galU [HSM_1063] or MetaCyc_GHWT_1098_MONOMER. KEGG R00289.
- alpha-D-galactose 1-phosphate(2-) + UDP-D-glucose(2-) ⇌ alpha-D-glucose 1-phosphate(2-) + UDP-alpha-D-galactose in the intracellular. UDP-glucose:alpha-D-galactose-1-phosphate uridylyltransferase (EC 2.7.7.12), encoded by galT [HSM_0108] or MetaCyc_GHWT_111_MONOMER. KEGG R00955.
- alpha-D-glucose 6-phosphate(2-) ⇌ alpha-D-glucose 1-phosphate(2-) in the intracellular. alpha-D-Glucose 1-phosphate 1,6-phosphomutase (EC 5.4.2.10, 5.4.2.2, 5.4.2.5, 5.4.2.6, 5.4.2.8), encoded by MetaCyc_GHWT_1872_MONOMER. KEGG R00959.
- UDP-D-glucose(2-) ⇌ UDP-alpha-D-galactose in the intracellular. UDP-glucose 4-epimerase (EC 5.1.3.2), encoded by galE [HSM_1256] or MetaCyc_GHWT_1292_MONOMER. KEGG R00291.
- H(+) + diphosphate(3-) + UDP-alpha-D-galactose ⇌ H(+) + UTP (3-) + alpha-D-galactose 1-phosphate(2-) in the intracellular. UTP:alpha-D-galactose-1-phosphate uridylyltransferase (EC 2.7.7.10), encoded by galT [HSM_0108]. KEGG R00502.
- H(+) + alpha-D-galactose 1-phosphate(2-) + ADP ⇌ ATP + D-galactopyranose in the intracellular. ATP:D-galactose 1-phosphotransferase (EC 2.7.1.6), encoded by galK [HSM_0109]. KEGG R01092.
- 2 H(+) + D-tagatose 1,6-bisphosphate + UDP ⇌ UTP (3-) + D-tagatofuranose 6-phosphate(2-) in the intracellular. UTP:D-Tagatose 6-phosphate 1-phosphotransferase (EC 2.7.1.11), encoded by pfkA [HSM_1786]. KEGG R03238.
- H(+) + NADH(2-) + D-tagatofuranose 6-phosphate(2-) ⇌ galactitol 1-phosphate + NAD(+) in the intracellular. Galactitol-1-phosphate:NAD oxidoreductase (EC 1.1.1.-, 1.1.1.251), encoded by gatD [HSM_1035] or MetaCyc_GHWT_1070_MONOMER. KEGG R05571.
- 2 H(+) + galactitol 1-phosphate + Protein histidine ⇌ galactitol + Protein N(pi)-phospho-L-histidine in the intracellular. Protein-N(pai)-phosphohistidine:sugar N(pai)-phosphotransferase (EC 2.7.1.69), encoded by gatA [HSM_1032] or gatB [HSM_1033] or HSM_RS05350 [HSM_1034]. KEGG R05570.
- H(+) + D-tagatose 1,6-bisphosphate + ADP ⇌ ATP + D-tagatofuranose 6-phosphate(2-) in the intracellular. ATP:D-tagatose-6-phosphate 1-phosphotransferase (EC 2.7.1.11, 2.7.1.144, 2.7.1.145, 2.7.1.56), encoded by pfkA [HSM_1786] or MetaCyc_GHWT_1066_MONOMER. KEGG R03236.
- 2 H(+) + D-tagatose 1,6-bisphosphate + CDP ⇌ CTP(3-) + D-tagatofuranose 6-phosphate(2-) in the intracellular. CTP:D-Tagatose 6-phosphate 1-phosphotransferase (EC 2.7.1.11), encoded by pfkA [HSM_1786]. KEGG R03237.
- 2 H(+) + D-tagatose 1,6-bisphosphate + IDP ⇌ ITP(3-) + D-tagatofuranose 6-phosphate(2-) in the intracellular. ITP:D-Tagatose 6-phosphate 1-phosphotransferase (EC 2.7.1.11), encoded by pfkA [HSM_1786]. KEGG R03239.
- D-tagatofuranose 6-phosphate(2-) ⇌ D-galactose 6-phosphate in the intracellular. D-Galactose 6-phosphate ketol-isomerase (EC 5.3.1.26), encoded by MetaCyc_GHWT_580_MONOMER. KEGG R03240.
- D-tagatose 1,6-bisphosphate ⇌ D-glyceraldehyde 3-phosphate + glycerone phosphate in the intracellular. D-tagatose 1,6-bisphosphate D-glyceraldehyde-3-phosphate-lyase (glycerone-phosphate-forming) (EC 4.1.2.40), encoded by HSM_RS05330 [HSM_1030] or gatZ [HSM_1031] or MetaCyc_GHWT_1065_MONOMER. KEGG R01069.
- H2O + N-acetyl-D-galactosamine 6-phosphate ⇌ acetate + D-galactosamine 6-phosphate in the intracellular. N-acetyl-D-galactosamine 6-phosphate amidohydrolase (EC 3.5.1.25), encoded by MetaCyc_GHWT_1543_MONOMER. KEGG R05168.